Citrate cycle (TCA cycle) in Saccharomyces cerevisiae S288C
Subsystem of The Consensus Genome-Scale Metabolic Model of Yeast (hongzhonglu/digital_cell_course), a genome-scale metabolic model of Saccharomyces cerevisiae S288C. It holds 17 reactions and 22 genes.

reaction | equation | compartment | EC | gene rule | PMID
r_0301: citrate synthase, peroxisomal | acetyl-CoA + H2O + oxaloacetate -> citrate + CoA + H+ | peroxisome | 2.3.3.16 | CIT2 [YCR005C] | 10587442
r_0303: citrate to cis-aconitate(3-), cytoplasmic | citrate <-> cis-aconitate + H2O | cytoplasm | 4.2.1.3 | ACO1 [YLR304C] | 15975908
r_2305: cis-aconitate(3-) to isocitrate | cis-aconitate + H2O <-> isocitrate | cytoplasm | 4.2.1.3 | ACO1 [YLR304C] | 15975908
r_0659: isocitrate dehydrogenase (NADP) | isocitrate + NADP(+) <-> 2-oxoglutarate + CO2 + NADPH | cytoplasm | 1.1.1.42 | IDP2 [YLR174W] | 9175438
r_0452: fumarase, cytoplasmic | fumarate + H2O <-> (S)-malate | cytoplasm | 4.2.1.2 | FUM1 [YPL262W] | 11585823, 20231875
r_0714: malate dehydrogenase, cytoplasmic | (S)-malate + NAD <-> H+ + NADH + oxaloacetate | cytoplasm | 1.1.1.37 | MDH2 [YOL126C] | 11914276
r_0280: cis-aconitate(3-) to isocitrate | cis-aconitate + H2O <-> isocitrate | mitochondrion | 4.2.1.3 | ACO1 [YLR304C] | 21623372
r_2131: isocitrate dehydrogenase | isocitrate + NADP(+) -> 2-oxoglutarate + CO2 + NADPH | mitochondrion | 1.1.1.42 | IDP1 [YDL066W] | 1989987, 8099357
r_0832: oxoglutarate dehydrogenase (lipoamide) | 2-oxoglutarate + H+ + lipoamide -> CO2 + S(8)-succinyldihydrolipoamide | mitochondrion | 1.2.4.2, 1.8.1.4, 2.3.1.61 | (KGD2 [YDR148C] and LPD1 [YFL018C] and KGD1 [YIL125W] and KGD4 [YFR049W]) or (KGD2 [YDR148C] and LPD1 [YFL018C] and KGD1 [YIL125W]) | 10224250
r_0831: oxoglutarate dehydrogenase (dihydrolipoamide S-succinyltransferase) | CoA + S(8)-succinyldihydrolipoamide -> dihydrolipoamide + succinyl-CoA | mitochondrion | 1.2.4.2, 1.8.1.4, 2.3.1.61 | (KGD2 [YDR148C] and LPD1 [YFL018C] and KGD1 [YIL125W] and KGD4 [YFR049W]) or (KGD2 [YDR148C] and LPD1 [YFL018C] and KGD1 [YIL125W]) | 2178788
r_1022: succinate-CoA ligase (ADP-forming) | ADP + phosphate + succinyl-CoA -> ATP + CoA + succinate | mitochondrion | 6.2.1.5 | LSC2 [YGR244C] and LSC1 [YOR142W] | 9874242
r_0454: fumarate reductase | FADH2 + fumarate <-> FAD + H+ + succinate | mitochondrion | 1.3.1.6 | FRD1 [YEL047C] | 22672422, 8946166, 9587404
r_1021: succinate dehydrogenase (ubiquinone-6) | succinate + ubiquinone-6 <-> fumarate + ubiquinol-6 | mitochondrion | 1.3.5.1 | (SDH4 [YDR178W] and SDH9 [YJL045W] and SDH3 [YKL141W] and SDH2 [YLL041C]) or (SDH4 [YDR178W] and SDH3 [YKL141W] and SDH1 [YKL148C] and SDH2 [YLL041C]) or (SHH4 [YLR164W] and SDH9 [YJL045W] and SDH3 [YKL141W] and SDH2 [YLL041C]) | 9929002
r_0451: fumarase | fumarate + H2O <-> (S)-malate | mitochondrion | 4.2.1.2 | FUM1 [YPL262W] | 9627400
r_0713: malate dehydrogenase | (S)-malate + NAD <-> H+ + NADH + oxaloacetate | mitochondrion | 1.1.1.37 | MDH1 [YKL085W] | 9175438
r_0300: citrate synthase | acetyl-CoA + H2O + oxaloacetate -> citrate + CoA + H+ | mitochondrion | 2.3.3.1 | CIT1 [YNR001C] or CIT3 [YPR001W] | 9140965
r_0302: citrate to cis-aconitate(3-) | citrate <-> cis-aconitate + H2O | mitochondrion | 4.2.1.3 | ACO1 [YLR304C] | 21623372